A KEGG organism pathway
Organism: Salmonella enterica subsp. enterica serovar Typhimurium 138736 (Prokaryotes > Bacteria > Enterobacteria > Salmonella)
Genes are placed on KEGG's reference pathway by orthology. The organism may not use every step.

[Genes]
* CY43_15960: 5-formyltetrahydrofolate cyclo-ligase [K01934; EC 6.3.3.2]
* folA (CY43_00430): dihydrofolate reductase [K00287; EC 1.5.1.3]
* CY43_13635: serine hydroxymethyltransferase [K00600; EC 2.1.2.1]
* CY43_15650: thymidylate synthase [K00560; EC 2.1.1.45]
* metH (CY43_21870): B12-dependent methionine synthase [K00548; EC 2.1.1.13]

The pathway described above: Folate transport and metabolism - Salmonella enterica subsp. enterica serovar Typhimurium 138736
KEGG pathway seni04981
Class: Organismal Systems > Digestive system
